Arginine and proline metabolism in Escherichia coli MP020980 1
Subsystem of AGORA2 Escherichia coli MP020980 1, a genome-scale metabolic model of Escherichia coli MP020980 1, version 2.01. It holds 43 reactions and 68 genes.

1. 1-Pyrroline-4-hydroxy-2-carboxylate aminohydrolase (decyclizing), EC 3.5.4.22
   1-Pyrroline-4-hydroxy-2-carboxylate + H2O + H+ <=> 2,5-Dioxopentanoate + Ammonium  (cytosol)
   Genes: ECMP0209801_RS04935

2. trans-4-Hydroxy-L-proline 2-epimerase, EC 5.1.1.8
   trans-4-hydroxy-L-proline <=> cis-4-Hydroxy-D-proline  (cytosol)
   Genes: WP_001402507.1

3. 5-deoxyadenosine nuclosidase
   5-Deoxyadenosine + H2O => 5-deoxyribose + Adenine  (cytosol)

4. Trans-aconitate methyltransferase, EC 2.1.1.144
   trans-Aconitate + S-Adenosyl-L-methionine => E-3-carboxy-2-pentenedioate 6-methyl ester + S-Adenosyl-L-homocysteine  (cytosol)
   Genes: ECMP0209801_RS22275 or WP_001286565.1

5. S-Adenosyl-L-methionine:[myelin-basic-protein]-arginine N-omega methyltransferase
   S-Adenosyl-L-methionine + [Myeline basic protein] L-arginine <=> S-Adenosyl-L-homocysteine + H+ + [Myeline basic protein] N(omega)-methyl-L-arginine  (cytosol)
   Genes: WP_001482985.1

6. acetylornithine transaminase, EC 2.6.1.11
   N(2)-acetyl-L-ornithine + 2-Oxoglutarate <=> 2-acetamido-5-oxopentanoate + L-glutamate  (cytosol)
   Genes: 1125638.3.5004_7.peg

7. glutamate 5-kinase, EC 2.7.2.11
   ATP + L-glutamate => ADP + L-Glutamate 5-phosphate  (cytosol)
   Genes: 1125638.3.806.peg

8. Glutamate-5-semialdehyde dehydrogenase, reversible, EC 1.2.1.41
   L-Glutamate 5-phosphate + H+ + NADPH <=> L-Glutamate 5-semialdehyde + NADP+ + phosphate  (cytosol)
   Genes: 1125638.3.807.peg

9. ornithine transacetylase, EC 2.3.1.35
   N(2)-acetyl-L-ornithine + L-glutamate <=> N-acetyl-L-glutamate(2-) + Ornithine  (cytosol)
   Genes: 1125638.3.5003_17.peg

10. acetylglutamate kinase, EC 2.7.2.8
   N-acetyl-L-glutamate(2-) + ATP => N-acetyl-L-gamma-glutamyl phosphate(3-) + ADP  (cytosol)
   Genes: (WP_001295507.1 or ECMP0209801_RS25480) or (WP_001295507.1 or ECMP0209801_RS25480)

11. L-Arginine:glycine amidinotransferase
   4-Aminobutanoate + L-arginine <=> 4-Guanidinobutanoate + Ornithine  (cytosol)
   Genes: ECMP0209801_RS25420 or ECMP0209801_RS02670 or ECMP0209801_RS06670 or WP_001402393.1 or WP_000130189.1 or ECMP0209801_RS04435 or ECMP0209801_RS16220

12. 4-Guanidinobutanoate amidinohydrolase
   4-Guanidinobutanoate + H2O <=> 4-Aminobutanoate + Urea  (cytosol)
   Genes: WP_001299008.1 or ECMP0209801_RS19790

13. Adenosylmethionine Decarboxylase, EC 4.1.1.50
   S-Adenosyl-L-methionine + H+ => S-Adenosylmethioninamine + CO2  (cytosol)
   Genes: ECMP0209801_RS03230

14. allophanate hydrolase, EC 3.5.1.54
   Allophanate + H2O + 3 H+ => 2 CO2 + 2 Ammonium  (cytosol)
   Genes: ECMP0209801_RS15730 and ECMP0209801_RS15735

15. amidase, EC 3.5.1.4
   4-Guanidinobutanamide + H2O => 4-Guanidinobutanoate + Ammonium  (cytosol)
   Genes: ECMP0209801_RS03920

16. amidase, EC 3.5.1.4
   H2O + 2-Phenylacetamide => Ammonium + phenylacetate  (cytosol)
   Genes: ECMP0209801_RS03920

17. amidase, EC 3.5.1.4
   Acetamide + H2O => Acetate + Ammonium  (cytosol)
   Genes: ECMP0209801_RS03920

18. amidase, EC 3.5.1.4
   Acrylamide + H2O => acrylate + Ammonium  (cytosol)
   Genes: ECMP0209801_RS03920

19. arginine decarboxylase, EC 4.1.1.19
   L-arginine + H+ => agmatinium(2+) + CO2  (cytosol)
   Genes: ECMP0209801_RS26425 or ECMP0209801_RS18755 or (WP_032194691.1 or WP_000978647.1)

20. agmatinase, EC 3.5.3.11
   agmatinium(2+) + H2O => Putrescine + Urea  (cytosol)
   Genes: ECMP0209801_RS18745 or WP_000105566.1

21. Spermidine:putrescine 4-aminobutyltransferase
   Putrescine + Spermidine <=> trimethylenediaminium + Homospermidine  (cytosol)
   Genes: ECMP0209801_RS25370 or WP_001297633.1

22. Putrescine:putrescine 4-aminobutyltransferase (ammonia-forming)
   2 Putrescine <=> Homospermidine + Ammonium  (cytosol)
   Genes: WP_001297633.1 or ECMP0209801_RS25370

23. Putrescine Transaminase, EC 2.6.1.29
   2-Oxoglutarate + Putrescine => 4-Aminobutanal + L-glutamate  (cytosol)
   Genes: ECMP0209801_RS19525 or WP_001297164.1

24. Arginine racemase
   L-arginine <=> D-arginine  (cytosol)
   Genes: ECMP0209801_RS24845 or ECMP0209801_RS15310

25. Arginine succinyltransferase, EC 2.3.1.109
   L-arginine + Succinyl-CoA => CoA + H+ + N2-Succinyl-L-arginine  (cytosol)
   Genes: ECMP0209801_RS12180 or WP_000989416.1

26. Succinylarginine dihydrolase, EC 2.6.1.69
   2 H2O + 2 H+ + N2-Succinyl-L-arginine => CO2 + 2 Ammonium + N2-Succinyl-L-ornithine  (cytosol)
   Genes: ECMP0209801_RS12170 or WP_003574276.1

27. Succinylornithine transaminase, EC 2.6.1.81
   2-Oxoglutarate + N2-Succinyl-L-ornithine => L-glutamate + N2-Succinyl-L-glutamate 5-semialdehyde  (cytosol)
   Genes: ECMP0209801_RS12185

28. Succinylglutamic semialdehyde dehydrogenase, EC 1.2.1.71
   H2O + NAD+ + N2-Succinyl-L-glutamate 5-semialdehyde => 2 H+ + NADH + N2-Succinyl-L-glutamate  (cytosol)
   Genes: ECMP0209801_RS12175

29. Succinylglutamate desuccinylase, EC 3.5.1.96
   H2O + N2-Succinyl-L-glutamate => L-glutamate + Succinate  (cytosol)
   Genes: (ECMP0209801_RS12165 or WP_000368492.1) or (WP_000368492.1 or ECMP0209801_RS12165)

30. Carbamate kinase
   ATP + CO2 + Ammonium => ADP + Carbamoyl phosphate + 2 H+  (cytosol)
   Genes: WP_000661649.1 or WP_000855355.1 or ECMP0209801_RS05445 or ECMP0209801_RS04695 or WP_001461470.1

31. N-acetylornithine carbamoyltransferase, EC 2.1.3.9
   N(2)-acetyl-L-ornithine + Carbamoyl phosphate => N-Acetyl-L-citrulline + phosphate  (cytosol)
   Genes: ECMP0209801_RS18735 or WP_003576469.1 or WP_000098614.1 or ECMP0209801_RS16225

32. Creatinine iminohydrolase
   creatinine + H2O + H+ <=> N-Methylhydantoin + Ammonium  (cytosol)
   Genes: WP_001176295.1 or ECMP0209801_RS10025

33. L-Erythro-4-Hydroxyglutamate:2-Oxoglutarate Aminotransferase, EC 2.6.1.1
   2-Oxoglutarate + erythro-4-hydroxy-L-glutamate(1-) => 4-hydroxy-2-oxoglutarate(2-) + L-glutamate  (cytosol)
   Genes: ECMP0209801_RS07440 or WP_000462687.1

34. 2-dehydro-3-deoxy-phosphogluconate aldolase, EC 4.1.2.14
   4-hydroxy-2-oxoglutarate(2-) <=> glyoxylate + Pyruvate  (cytosol)
   Genes: (ECMP0209801_RS12720 and ECMP0209801_RS12720) or ECMP0209801_RS12720

35. gamma-glutamyl-gamma aminobutyric acid dehydrogenase, EC 1.2.1.-
   gamma-glutamyl-gamma-butyraldehyde + H2O + NADP+ <=> gamma-glutamyl-gamma aminobutyric acid + 2 H+ + NADPH  (cytosol)
   Genes: ECMP0209801_RS10160 or (WP_003580122.1 or WP_001289176.1 or ECMP0209801_RS21705)

36. Gamma-glutamyl-gamma aminobutyric acid dehydrogenase, NAD, EC 1.2.1.-
   gamma-glutamyl-gamma-butyraldehyde + H2O + NAD+ <=> gamma-glutamyl-gamma aminobutyric acid + 2 H+ + NADH  (cytosol)
   Genes: ECMP0209801_RS10160 or (ECMP0209801_RS21705 or WP_001289176.1 or WP_003580122.1)

37. methylthioadenosine nucleosidase, EC 3.2.2.16
   5-Methylthioadenosine + H2O => 5-Methylthio-D-ribose + Adenine  (cytosol)
   Genes: ECMP0209801_RS03430 and ECMP0209801_RS03430

38. L-ProlineNADP+ 5-oxidoreductase, EC 1.5.1.2
   NADP+ + L-proline <=> 1-Pyrroline-5-carboxylate + 2 H+ + NADPH  (cytosol)
   Genes: WP_001295331.1 or ECMP0209801_RS20010

39. L-ProlineNAD+ 5-Oxidoreductase, EC 1.5.1.2, 1.5.99.8
   NAD+ + L-proline => 1-Pyrroline-5-carboxylate + 2 H+ + NADH  (cytosol)
   Genes: WP_001295331.1 or ECMP0209801_RS20010

40. Glutathionylspermidine amidase, EC 3.5.1.78
   Glutathionylspermidine + H2O => Reduced glutathione + Spermidine  (cytosol)
   Genes: ECMP0209801_RS19105

41. Glutathionylspermidine synthetase, EC 6.3.1.8
   ATP + Reduced glutathione + Spermidine => ADP + Glutathionylspermidine + H+ + phosphate  (cytosol)
   Genes: ECMP0209801_RS19105

42. Spermidine acetyltransferase, EC 2.3.1.57
   Acetyl-CoA + Spermidine => N(1)-acetylspermidinium(2+) + CoA + H+  (cytosol)
   Genes: WP_001138581.1 or ECMP0209801_RS11330

43. Spermidine acetyltransferase (N8), EC 2.3.1.57, 2.6.1.29
   Acetyl-CoA + Spermidine => CoA + H+ + N(8)-acetylspermidinium(2+)  (cytosol)
   Genes: WP_001138581.1 or ECMP0209801_RS11330

Genes: ECMP0209801_RS04935, WP_001299008.1, ECMP0209801_RS19790, WP_001402507.1, WP_001295507.1, ECMP0209801_RS25480, ECMP0209801_RS18735, WP_003576469.1, WP_000098614.1, ECMP0209801_RS16225, ECMP0209801_RS22275, WP_001286565.1, 1125638.3.5004_7.peg, ECMP0209801_RS03230, ECMP0209801_RS18745, WP_000105566.1, ECMP0209801_RS15730, ECMP0209801_RS15735, ECMP0209801_RS03920, ECMP0209801_RS25420, ECMP0209801_RS02670, ECMP0209801_RS06670, WP_001402393.1, WP_000130189.1, ECMP0209801_RS04435, ECMP0209801_RS16220, ECMP0209801_RS26425, ECMP0209801_RS18755, WP_032194691.1, WP_000978647.1, ECMP0209801_RS24845, ECMP0209801_RS15310, ECMP0209801_RS12180, WP_000989416.1, WP_000661649.1, WP_000855355.1, ECMP0209801_RS05445, ECMP0209801_RS04695, WP_001461470.1, WP_001176295.1, ECMP0209801_RS10025, ECMP0209801_RS12720, ECMP0209801_RS07440, WP_000462687.1, 1125638.3.807.peg, ECMP0209801_RS10160, WP_003580122.1, WP_001289176.1, ECMP0209801_RS21705, 1125638.3.806.peg, ECMP0209801_RS19105, WP_001482985.1, ECMP0209801_RS03430, 1125638.3.5003_17.peg, WP_001295331.1, ECMP0209801_RS20010, ECMP0209801_RS25370, WP_001297633.1, ECMP0209801_RS19525, WP_001297164.1, ECMP0209801_RS12170, WP_003574276.1, ECMP0209801_RS12165, WP_000368492.1, ECMP0209801_RS12175, ECMP0209801_RS12185, WP_001138581.1, ECMP0209801_RS11330